Pathway: Phenazine biosynthesis - Streptomyces sp. CCM_MD2014
KEGG pathway strd00405
Organism: Streptomyces sp. CCM_MD2014 (Prokaryotes > Bacteria > Actinomycetota > Streptomyces)
Genes are placed on KEGG's reference pathway by orthology. The organism may not use every step.
Class: Metabolism > Biosynthesis of other secondary metabolites

[Pyocyanine biosynthesis, chorismate => pyocyanine (module M00835, partly present)]
(1) Chorismate => 2-Amino-2-deoxyisochorismate. 2-Amino-2-deoxyisochorismate + L-Glutamate <=> Chorismate + L-Glutamine (R08956, EC 2.6.1.86). Catalysed by 2-amino-4-deoxychorismate synthase: NI25_28590, NI25_24445.
(2) 2-Amino-2-deoxyisochorismate => (5S,6S)-6-Amino-5-hydroxycyclohexa-1,3-diene-1-carboxylate. 2-Amino-2-deoxyisochorismate + H2O <=> (5S,6S)-6-Amino-5-hydroxycyclohexa-1,3-diene-1-carboxylate + Pyruvate (R11463, EC 3.3.2.15). Catalysed by trans-2,3-dihydro-3-hydroxyanthranilic acid synthase: NI25_24440.
(3) (5S,6S)-6-Amino-5-hydroxycyclohexa-1,3-diene-1-carboxylate <=> (1R,6S)-6-Amino-5-oxocyclohex-2-ene-1-carboxylate (R09707, EC 5.3.3.17). Catalysed by trans-2,3-dihydro-3-hydroxyanthranilate isomerase: NI25_24420, NI25_26815.
(4) (1R,6S)-6-Amino-5-oxocyclohex-2-ene-1-carboxylate => (1R,5aS,6R)-4a-Hydroxy-1,4,4a,5,5a,6,9,10a-octahydrophenazine-1,6-dicarboxylate. 2 (1R,6S)-6-Amino-5-oxocyclohex-2-ene-1-carboxylate <=> (1R,5aS,6R)-4a-Hydroxy-1,4,4a,5,5a,6,9,10a-octahydrophenazine-1,6-dicarboxylate + H2O (R11568). Catalysed by phenazine biosynthesis protein: NI25_24430.
(5) (1R,5aS,6R)-4a-Hydroxy-1,4,4a,5,5a,6,9,10a-octahydrophenazine-1,6-dicarboxylate => (1R,6R)-1,4,5,5a,6,9-Hexahydrophenazine-1,6-dicarboxylate. (1R,5aS,6R)-4a-Hydroxy-1,4,4a,5,5a,6,9,10a-octahydrophenazine-1,6-dicarboxylate <=> (1R,6R)-1,4,5,5a,6,9-Hexahydrophenazine-1,6-dicarboxylate + H2O (R11569). Catalysed by phenazine biosynthesis protein: NI25_24430.
(6) (1R,6R)-1,4,5,5a,6,9-Hexahydrophenazine-1,6-dicarboxylate => (1R,10aS)-1,4,10,10a-Tetrahydrophenazine-1-carboxylate. (1R,6R)-1,4,5,5a,6,9-Hexahydrophenazine-1,6-dicarboxylate + Oxygen <=> (1R,10aS)-1,4,10,10a-Tetrahydrophenazine-1-carboxylate + Hydrogen peroxide + CO2 (R11570). Non-enzymatic.
(7) (1R,10aS)-1,4,10,10a-Tetrahydrophenazine-1-carboxylate => (10aS)-10,10a-Dihydrophenazine-1-carboxylate. (1R,10aS)-1,4,10,10a-Tetrahydrophenazine-1-carboxylate + Oxygen <=> (10aS)-10,10a-Dihydrophenazine-1-carboxylate + Hydrogen peroxide (R11491, EC 1.10.3.16). Catalysed by dihydrophenazinedicarboxylate synthase: NI25_24415.
(8) (10aS)-10,10a-Dihydrophenazine-1-carboxylate <=> 5,10-Dihydrophenazine-1-carboxylate (R11576). Non-enzymatic.
(9) 5,10-Dihydrophenazine-1-carboxylate => Phenazine-1-carboxylate. 5,10-Dihydrophenazine-1-carboxylate + Oxygen <=> Phenazine-1-carboxylate + Hydrogen peroxide (R11577). Non-enzymatic.
(10) Phenazine-1-carboxylate => 5-Methylphenazine-1-carboxylate. Reaction R11533. No gene is listed for this step.
(11) 5-Methylphenazine-1-carboxylate => Pyocyanine. 5-Methylphenazine-1-carboxylate + NADH + Oxygen <=> Pyocyanine + NAD+ + CO2 + H2O (R11346, EC 1.14.13.218). Catalysed by 5-methylphenazine-1-carboxylate 1-monooxygenase: NI25_24410.

[Further reactions]
- Chorismate => Anthranilate. Chorismate + L-Glutamine <=> Anthranilate + Pyruvate + L-Glutamate (R00986, EC 4.1.3.27). Catalysed by anthranilate synthase component I: NI25_28955.
- (1R,6R)-1,4,5,5a,6,9-Hexahydrophenazine-1,6-dicarboxylate => (1R,10aS)-1,4,10,10a-Tetrahydrophenazine-1,6-dicarboxylate. (1R,6R)-1,4,5,5a,6,9-Hexahydrophenazine-1,6-dicarboxylate + Oxygen <=> (1R,10aS)-1,4,10,10a-Tetrahydrophenazine-1,6-dicarboxylate + Hydrogen peroxide (R11489, EC 1.10.3.16). Catalysed by dihydrophenazinedicarboxylate synthase: NI25_24415.
- (1R,10aS)-1,4,10,10a-Tetrahydrophenazine-1,6-dicarboxylate => (5aS)-5,5a-Dihydrophenazine-1,6-dicarboxylate. (1R,10aS)-1,4,10,10a-Tetrahydrophenazine-1,6-dicarboxylate + Oxygen <=> (5aS)-5,5a-Dihydrophenazine-1,6-dicarboxylate + Hydrogen peroxide (R11490, EC 1.10.3.16). Catalysed by dihydrophenazinedicarboxylate synthase: NI25_24415.
- (1R)-1,4,5,10-Tetrahydrophenazine-1-carboxylate => 5,10-Dihydrophenazine-1-carboxylate. (1R)-1,4,5,10-Tetrahydrophenazine-1-carboxylate + Oxygen <=> 5,10-Dihydrophenazine-1-carboxylate + Hydrogen peroxide (R11492, EC 1.10.3.16). Catalysed by dihydrophenazinedicarboxylate synthase: NI25_24415.
- Phenazine-1-carboxylate => 1-Hydroxyphenazine. Phenazine-1-carboxylate + NADH + Oxygen + H+ <=> 1-Hydroxyphenazine + NAD+ + CO2 + H2O (R11578, EC 1.14.13.218). Catalysed by 5-methylphenazine-1-carboxylate 1-monooxygenase: NI25_24410.
